One subsystem of ModelinRefCondition_4adcho_c (bgoli/cbmpy-dev), a genome-scale metabolic model of an organism or community that the file does not name: 5 reactions.
The model file names no subsystems; reactions are grouped by the subsystem or pathway that their identifiers have in BiGG, VMH, KEGG or MetaCyc, so a group may be only a fragment of its pathway.

1. homoserine O-trans-acetylase, EC 2.3.1.31
   Acetyl-CoA + L-Homoserine -> CoA + O Acetyl L homoserine  (cytosol)

2. adenosylhomocysteinase, EC 3.3.1.1
   H2O + S-Adenosyl-L-homocysteine -> Adenosine + L-Homocysteine  (cytosol)

3. methionine synthase irreversible, EC 2.1.1.13
   L-Homocysteine + 5-Methyltetrahydrofolate -> H+ + 5,6,7,8-Tetrahydrofolate + L-Methionine  (cytosol)

4. methionine adenosyltransferase, EC 2.5.1.6
   ATP + H2O + L-Methionine -> Diphosphate + Phosphate + S-Adenosyl-L-methionine  (cytosol)

5. cystathionine b-lyase, EC 4.4.1.8
   H2O + L-Cystathionine -> Pyruvate + L-Homocysteine + Ammonium  (cytosol)

Subsystem: Methionine Metabolism